463025.4 (emmamglass/ProbioticsAndWomensHealth): genome-scale metabolic model of Bordetella bronchialis
File 463025.4.sbml in the GitHub repository emmamglass/ProbioticsAndWomensHealth.

The model has 1470 reactions, 1598 metabolites and 1891 genes. Metabolites by compartment: cytosol 1554, extracellular 44.
The model file names no subsystems; reactions are grouped by the subsystem or pathway that their identifiers have in BiGG, VMH, KEGG or MetaCyc, so a group may be only a fragment of its pathway.

Subsystems (reactions, genes):
- Reactions with no subsystem: 113, 248
- Purine metabolism: 76, 138
- Pyrimidine metabolism: 45, 53
- Exchange and demand reactions: 45, 0
- Fatty acid biosynthesis: 43, 57
- Arginine and proline metabolism: 38, 68
- Transport: 38, 0
- Glycine, serine and threonine metabolism: 35, 87
- Cysteine and methionine metabolism: 33, 48
- Glycolysis / Gluconeogenesis: 26, 77
- Phenylalanine metabolism: 26, 70
- Ubiquinone and other terpenoid-quinone biosynthesis: 25, 43
- Benzoate degradation: 25, 64
- Pentose phosphate pathway: 25, 50
- Porphyrin and chlorophyll metabolism: 25, 34
- Glycerophospholipid metabolism: 24, 27
- Nicotinate and nicotinamide metabolism: 24, 52
- Glyoxylate and dicarboxylate metabolism: 22, 61
- Metabolism of xenobiotics by cytochrome P450: 21, 36
- Fatty acid elongation: 21, 22
- Alanine, aspartate and glutamate metabolism: 21, 47
- Lipopolysaccharide biosynthesis: 20, 29
- Valine, leucine and isoleucine degradation: 20, 45
- Phenylalanine, tyrosine and tryptophan biosynthesis: 19, 38
- Valine, leucine and isoleucine biosynthesis: 17, 40
- Pyruvate metabolism: 17, 44
- Aminobenzoate degradation: 17, 30
- Amino sugar and nucleotide sugar metabolism: 17, 26
- Tyrosine metabolism: 17, 41
- Folate biosynthesis: 17, 18
- Chlorocyclohexane and chlorobenzene degradation: 17, 13
- Histidine metabolism: 16, 30
- Tryptophan metabolism: 14, 35
- One carbon pool by folate: 14, 19
- Starch and sucrose metabolism: 14, 20
- Pantothenate and CoA biosynthesis: 13, 32
- Fructose and mannose metabolism: 13, 30
- Terpenoid backbone biosynthesis: 12, 12
- Citrate cycle (TCA cycle): 12, 35
- Lysine biosynthesis: 11, 27
- Riboflavin metabolism: 11, 10
- Vitamin B6 metabolism: 11, 14
- Glutathione metabolism: 11, 23
- Biosynthesis of unsaturated fatty acids: 11, 32
- Methane metabolism: 11, 14
- Steroid biosynthesis: 11, 2
- Propanoate metabolism: 10, 25
- Fatty Acid Degradation: 10, 51
- beta-Alanine metabolism: 9, 26
- Butanoate metabolism: 9, 18
- Limonene and pinene degradation: 9, 20
- Sulfur metabolism: 8, 22
- Xylene degradation: 8, 6
- Chloroalkane and chloroalkene degradation: 8, 22
- Drug metabolism - other enzymes: 8, 8
- Ascorbate and aldarate metabolism: 8, 21
- Nitrogen metabolism: 8, 14
- Thiamine metabolism: 8, 12
- Pentose and glucuronate interconversions: 8, 23
- Fluorobenzoate degradation: 8, 5
- Biotin metabolism: 7, 14
- Galactose metabolism: 7, 18
- Selenocompound metabolism: 7, 31
- Glucosinolate biosynthesis: 7, 9
- Peptidoglycan biosynthesis: 6, 11
- Caprolactam degradation: 6, 25
- Streptomycin biosynthesis: 6, 12
- Cyanoamino acid metabolism: 6, 15
- Glycerolipid metabolism: 6, 10
- Naphthalene degradation: 6, 20
- C5-Branched dibasic acid metabolism: 6, 27
- Carotenoid biosynthesis: 6, 3
- Polycyclic aromatic hydrocarbon degradation: 5, 9
- Drug metabolism - cytochrome P450: 5, 36
- Styrene degradation: 5, 13
- Lysine degradation: 5, 15
- Steroid hormone biosynthesis: 5, 6
- Primary bile acid biosynthesis: 5, 4
- Geraniol degradation: 4, 15
- Synthesis and degradation of ketone bodies: 4, 14
- Phenylpropanoid biosynthesis: 4, 8
- D-Glutamine and D-glutamate metabolism: 4, 5
- Ether lipid metabolism: 4, 7
- Taurine and hypotaurine metabolism: 4, 16
- Carbon fixation in photosynthetic organisms: 4, 10
- Penicillin and cephalosporin biosynthesis: 4, 4
- Toluene degradation: 4, 4
- Phosphonate and phosphinate metabolism: 4, 6
- Biosynthesis of 12-, 14- and 16-membered macrolides: 4, 2
- Arachidonic acid metabolism: 3, 4
- D-Alanine metabolism: 3, 6
- fatty acid beta-oxidation II (peroxisome): 3, 10
- Nitrotoluene degradation: 3, 5
- Novobiocin biosynthesis: 3, 2
- Lipoic acid metabolism: 3, 3
- Carbon fixation pathways in prokaryotes: 3, 8
- Sphingolipid metabolism: 3, 9
- Monoterpenoid biosynthesis: 3, 1
- Inositol phosphate metabolism: 3, 4
- Biosynthesis of type II polyketide backbone: 3, 1
- alpha-Linolenic acid metabolism: 3, 2
- Butirosin and neomycin biosynthesis: 2, 3
- Steroid degradation: 2, 3
- Aminoacyl-tRNA biosynthesis: 2, 11
- molybdenum cofactor biosynthesis: 2, 10
- Biosynthesis of type II polyketide products: 2, 2
- Biosynthesis of ansamycins: 2, 8
- D-Arginine and D-ornithine metabolism: 2, 1
- superpathway of seleno-compound metabolism: 1, 2
- citrate lyase activation: 1, 2
- Retinol metabolism: 1, 16
- unsaturated, even numbered fatty acid beta-oxidation: 1, 9
- gallate degradation II: 1, 2
- benzoyl-CoA degradation I (aerobic): 1, 2
- Caffeine metabolism: 1, 1
- Kdo transfer to lipid IVA III (Chlamydia): 1, 3
- dTDP-3-acetamido-alpha-D-fucose biosynthesis: 1, 1
- superpathway of cytosolic glycolysis (plants), pyruvate dehydrogenase and TCA cycle: 1, 6
- beta-alanine biosynthesis II: 1, 8
- 4-hydroxymandelate degradation: 1, 1
- N-Glycan biosynthesis: 1, 4
- cyanate degradation: 1, 3
- pyruvate fermentation to acetate and lactate I: 1, 9
- 4-hydroxyphenylacetate degradation: 1, 3
- Bisphenol degradation: 1, 1
- Biosynthesis of siderophore group nonribosomal peptides: 1, 1
- Tetracycline biosynthesis: 1, 1
- glycerol degradation V: 1, 1
- Dioxin degradation: 1, 3
- itaconate biosynthesis II: 1, 2
- Ethylbenzene degradation: 1, 2
- enterobacterial common antigen biosynthesis: 1, 1
- acetyl-CoA fermentation to butanoate II: 1, 1
- superpathway of (Kdo)2-lipid A biosynthesis: 1, 1
- Polyketide sugar unit biosynthesis: 1, 1
- sulfide oxidation III (persulfide dioxygenase): 1, 1
- S-methyl-5'-thioadenosine degradation III: 1, 1
- L-idonate degradation: 1, 1
- Furfural degradation: 1, 2
- Glycosphingolipid biosynthesis - ganglio series: 1, 1
- L-lysine biosynthesis I: 1, 0
- iron reduction and absorption: 1, 0
- type IV lipoteichoic acid biosynthesis (S. pneumoniae): 1, 0
- anaerobic aromatic compound degradation (Thauera aromatica): 1, 0
- nitrite-dependent anaerobic methane oxidation: 1, 0

Biomass reaction Biomass Reaction: 0.4 Protein biosynthesis + 0.15 RNA transcription + 0.05 DNA replication + 0.05 Lipid + 0.2 Cofactor Pool + 20 H2O + 20 ATP => Biomass + 20 ADP + 20 Phosphate